Path2Models BMID000000140222: Riboflavin metabolism
Organism: Escherichia coli str. K-12 substr. MG1655
12 reactions and 10 genes.
The model assigns no subsystems; reactions are grouped by the KEGG pathway of their KEGG reaction, so a group may be only a fragment of its pathway. Arrows are two-way because the pipeline did not curate directions.

1. ATP:FMN adenylyltransferase (MNXR55426_i), EC 2.7.7.2
   H(+) + ATP + flavin mononucleotide <-> diphosphate(3-) + FAD  (intracellular)
   Genes: ribF
   KEGG R00161

2. GTP 7,8-8,9-dihydrolase (diphosphate-forming) (MNXR2835_i), EC 3.5.4.25
   3 H2O + GTP <-> 2 H(+) + diphosphate(3-) + formate + 2,5-diamino-4-hydroxy-6-(5-phosphonatoribosylamino)pyrimidine(3-)  (intracellular)
   Genes: ribA
   KEGG R00425

3. 2,5-Diamino-6-hydroxy-4-(5-phosphoribosylamino)-pyrimidine 2-aminohydrolase (MNXR1583_i), EC 3.5.4.26
   H(+) + H2O + 2,5-diamino-4-hydroxy-6-(5-phosphonatoribosylamino)pyrimidine(3-) <-> NH4(+) + 5-amino-6-(5-phospho-D-ribosylamino)uracil  (intracellular)
   Genes: ribD
   KEGG R03459

4. 5-amino-6-(5-phosphoribitylamino)uracil:NADP+ 1'-oxidoreductase (MNXR745_i), EC 1.1.1.193
   H(+) + 5-amino-6-(5-phospho-D-ribosylamino)uracil + NADPH <-> 5-amino-6-(5-phospho-D-ribitylamino)uracil + NADP(+)  (intracellular)
   Genes: ribD
   KEGG R03458

5. FMNH2:NADP+ oxidoreductase (MNXR55424_i), EC 1.5.1.-, 1.5.1.29, 1.5.1.38, 1.5.1.39
   2 H(+) + flavin mononucleotide + NADPH <-> FMNH2 + NADP(+)  (intracellular)
   Genes: ssuE or fre
   KEGG R05706

6. FMNH2:NAD+ oxidoreductase (MNXR55427_i), EC 1.5.1.-, 1.5.1.29, 1.5.1.39, 1.5.1.41, 1.5.1.42
   2 H(+) + NADH(2-) + flavin mononucleotide <-> FMNH2 + NAD(+)  (intracellular)
   Genes: fre or ssuE
   KEGG R05705

7. D-ribulose 5-phosphate formate-lyase (L-3,4-dihydroxybutan-2-one 4-phosphate-forming) (MNXR55201_i), EC 4.1.99.12
   H(+) + 1-deoxy-L-glycero-tetrulose 4-phosphate + formate <-> D-ribulose 5-phosphate(2-)  (intracellular)
   Genes: ribB
   KEGG R07281

8. riboflavin-5-phosphate phosphohydrolase (acid optimum) (MNXR54973_i), EC 3.1.3.-, 3.1.3.2
   H2O + flavin mononucleotide <-> riboflavin + phosphate  (intracellular)
   Genes: appA or aphA
   KEGG R00548

9. ATP:riboflavin 5'-phosphotransferase (MNXR55877_i), EC 2.7.1.26
   H(+) + flavin mononucleotide + ADP <-> riboflavin + ATP  (intracellular)
   Genes: ribF
   KEGG R00549

10. 6,7-Dimethyl-8-(1-D-ribityl)lumazine:6,7-dimethyl-8-(1-D-ribityl)lumazine 2,3-butanediyltransferase (MNXR4584_i), EC 2.5.1.9
   H(+) + riboflavin + 5-amino-6-(D-ribitylamino)uracil <-> H(+) + 2 6,7-dimethyl-8-(1-D-ribityl)lumazine  (intracellular)
   Genes: ribC
   KEGG R00066

11. 5-amino-6-(D-ribitylamino)uracil butanedionetransferase (MNXR55878_i), EC 2.5.1.78, 2.5.1.9
   H(+) + 6,7-dimethyl-8-(1-D-ribityl)lumazine + 2 H2O + phosphate <-> H(+) + 1-deoxy-L-glycero-tetrulose 4-phosphate + 5-amino-6-(D-ribitylamino)uracil  (intracellular)
   Genes: ribE
   KEGG R04457

12. CTP:riboflavin 5'-phosphotransferase (MNXR57281_i), EC 2.7.1.161
   H(+) + CDP + flavin mononucleotide <-> riboflavin + CTP(3-)  (intracellular)
   Genes: ribF
   KEGG R08574

Genes: ribB, ribF, appA, aphA, ribA, ribD, ribE, ribC, ssuE, fre